SRR9206479.asm1 (Gibbons-Lab/2021_microbiome_course_data): Folate Metabolism
Organism: an organism or community that the file does not name
16 reactions and 15 genes.
The model file names no subsystems; reactions are grouped by the subsystem or pathway that their identifiers have in BiGG, VMH, KEGG or MetaCyc, so a group may be only a fragment of its pathway.

reaction | equation | compartment | EC | gene rule | PMID
AKP1: Alkaline phosphatase  Dihydroneopterin | 2-Amino-4-hydroxy-6-(erythro-1,2,3-trihydroxypropyl)dihydropteridine triphosphate + 3 H2O → Dihydroneopterin + 2 H+ + 3 Phosphate | cytosol | 3.1.3.1 | k141_52_4 or k141_70_4 | -
FOLR2: Folate reductase | Folate + NADPH + H+ → 7,8-Dihydrofolate + NADP+ | cytosol | 1.5.1.3 | k141_3_99 | -
FTCD: Formimidoyltransferase cyclodeaminase reversible | 5-Formiminotetrahydrofolate + 2 H+ → 5,10-Methenyltetrahydrofolate + Ammonium | cytosol | 4.3.1.4 | k141_47_13 | -
MTHFC: Methenyltetrahydrofolate cyclohydrolase | H2O + 5,10-Methenyltetrahydrofolate ⇌ 10-Formyltetrahydrofolate + H+ | cytosol | 1.5.1.15, 3.5.4.9 | k141_18_22 | -
MTHFC_1: Methenyltetrahydrofolate cyclohydrolase | H2O + 5,10-Methenyltetrahydrofolate → 10-Formyltetrahydrofolate + H+ | cytosol | 1.5.1.15, 3.5.4.9 | k141_18_22 | -
MTHFD: Methylenetetrahydrofolate dehydrogenase (NADP) | 5,10-Methylenetetrahydrofolate + NADP+ ⇌ 5,10-Methenyltetrahydrofolate + NADPH | cytosol | 1.5.1.5 | k141_18_22 | -
THFAT: Tetrahydrofolate aminomethyltransferase | H2O + 5,10-Methenyltetrahydrofolate → 5-Formyltetrahydrofolate + H+ | cytosol | 2.1.2.10 | k141_47_58 | -
FOMETRi: Aminomethyltransferase | 5-Formyltetrahydrofolate + H+ → H2O + 5,10-Methenyltetrahydrofolate | cytosol | 2.1.2.10 | k141_3_174 | -
GLUFT: 5-Formyltetrahydrofolate | 5-Formyltetrahydrofolate + L-Glutamate → N-Formyl-L-glutamate + 5,6,7,8-Tetrahydrofolate | cytosol | 2.1.2.5 | k141_47_13 | -
FTHFLi: Formate-tetrahydrofolate ligase | ATP + Formate + 5,6,7,8-Tetrahydrofolate → 10-Formyltetrahydrofolate + ADP + Phosphate | cytosol | 6.3.4.3 | k141_18_22 | -
GLYCL: Glycine Cleavage System | Glycine + NAD+ + 5,6,7,8-Tetrahydrofolate → CO2 + 5,10-Methylenetetrahydrofolate + NADH + Ammonium | cytosol | 1.4.4.2, 1.8.1.4, 2.1.2.10 | k141_45_403 or (k141_31_172 and k141_3_174 and k141_45_342) or (k141_31_172 and k141_3_174 and k141_45_342 and k141_45_403) | -
MTHFD2i: Methylenetetrahydrofolate dehydrogenase  NAD | 5,10-Methylenetetrahydrofolate + NAD+ → 5,10-Methenyltetrahydrofolate + NADH | cytosol | 1.5.1.15 | k141_18_22 | -
MTHFR3: 5 10 methylenetetrahydrofolatereductase  NADPH | 2 H+ + 5,10-Methylenetetrahydrofolate + NADPH → 5-Methyltetrahydrofolate + NADP+ | cytosol | 1.5.1.20 | k141_58_196 or k141_58_197 | -
GCALDD: Glycolaldehyde dehydrogenase | Glycolaldehyde + H2O + NAD+ → Glycolate + 2 H+ + NADH | cytosol | 1.2.1.21 | - | -
HPPK: 2-amino-4-hydroxy-6-hydroxymethyldihydropteridine diphosphokinase | 2 Amino 4 hydroxy 6 hydroxymethyl 7 8 dihydropteridine + ATP → 2 Amino 4 hydroxy 6 hydroxymethyl 7 8 dihydropteridine diphosphate + AMP + H+ | cytosol | - | k141_43_110 or k141_43_38 | -
FOLD3: Dihydropteroate synthase | 2 Amino 4 hydroxy 6 hydroxymethyl 7 8 dihydropteridine diphosphate + 4-Aminobenzoate → Dihydropteroate + Diphosphate | cytosol | 2.5.1.15 | k141_41_204 | -

Genes: k141_52_4, k141_70_4, k141_41_204, k141_3_99, k141_3_174, k141_47_13, k141_18_22, k141_45_403, k141_31_172, k141_45_342, k141_43_110, k141_43_38, k141_58_196, k141_58_197, k141_47_58